One subsystem of AGORA2 Salmonella enterica subsp enterica serovar Enteritidis str 648898 4 5, a genome-scale metabolic model of Salmonella enterica subsp enterica serovar Enteritidis str 648898 4 5, version 2.01: 8 reactions and 18 genes.

1. N-acetylglutamate synthase, EC 2.3.1.1
   Acetyl-CoA + L-glutamate => N-acetyl-L-glutamate(2-) + Coenzyme A + proton  (cytosol)
   Genes: 984220.3.2545_1.peg

2. Acetylornithine deacetylase, reversible, EC 3.5.1.14, 3.5.1.16
   N(2)-acetyl-L-ornithine + Water <=> Acetate + Ornithine  (cytosol)
   Genes: 984220.3.4404_8.peg or 984220.3.906_10.peg or 984220.3.979_14.peg

3. Glycine Amidinotransferase, Cytosolic, EC 2.1.4.1
   L-arginine + Glycine <=> guanidinoacetic acid + Ornithine  (cytosol)
   Genes: SEEE9845_RS39525 or SEEE9845_RS35495 or WP_000130175.1 or SEEE9845_RS27560

4. ornithine carbamoyltransferase, EC 2.1.3.3
   Carbamoyl phosphate + Ornithine <=> L-citrulline + proton + hydrogenphosphate  (cytosol)
   Genes: 984220.3.3031_21.peg or 984220.3.3038_21.peg

5. Ornithine Decarboxylase, EC 4.1.1.17
   proton + Ornithine => Carbon dioxide + Putrescine  (cytosol)
   Genes: (SEEE9845_RS37025 or WP_000839732.1) or (WP_000132307.1 or SEEE9845_RS36520 or WP_000056599.1 or SEEE9845_RS38265)

6. Spermidine Synthase, EC 2.5.1.16
   S-Adenosylmethioninamine + Putrescine => 5-Methylthioadenosine + proton + Spermidine  (cytosol)
   Genes: SEEE9845_RS37665

7. N-acetyl-g-glutamyl-phosphate reductase, EC 1.2.1.38
   2-acetamido-5-oxopentanoate + Nicotinamide adenine dinucleotide phosphate + hydrogenphosphate <=> N-acetyl-L-gamma-glutamyl phosphate(3-) + proton + Nicotinamide adenine dinucleotide phosphate - reduced  (cytosol)
   Genes: 984220.3.621.peg

8. L-Glutamate 5-Semialdehyde Dehydratase (Spontaneous)
   L-Glutamate 5-semialdehyde => 1-Pyrroline-5-carboxylate + Water + proton  (cytosol)

Subsystem: Urea cycle